A KEGG organism pathway
Organism: Aeromicrobium yanjiei (Prokaryotes > Bacteria > Actinomycetota > Aeromicrobium)
Genes are placed on KEGG's reference pathway by orthology. The organism may not use every step.

## Reaction sequence 1
1) beta-D-Glucose 6-phosphate => D-Glucono-1,5-lactone 6-phosphate. beta-D-Glucose 6-phosphate + NADP+ <=> D-Glucono-1,5-lactone 6-phosphate + NADPH + H+ (R02736, EC 1.1.1.363, 1.1.1.49). Catalysed by glucose-6-phosphate 1-dehydrogenase: GEV26_07915, zwf (GEV26_14535), zwf (GEV26_14590). Alternatively: beta-D-Glucose 6-phosphate + NAD+ <=> D-Glucono-1,5-lactone 6-phosphate + NADH + H+ (R10907, EC 1.1.1.363). Catalysed by glucose-6-phosphate 1-dehydrogenase: GEV26_07915, zwf.
2) D-Glucono-1,5-lactone 6-phosphate => 6-Phospho-D-gluconate. D-Glucono-1,5-lactone 6-phosphate + H2O <=> 6-Phospho-D-gluconate (R02035, EC 3.1.1.31). Catalysed by 6-phosphogluconolactonase: pgl (GEV26_07905).
3) 6-Phospho-D-gluconate => D-Ribulose 5-phosphate. 6-Phospho-D-gluconate + NADP+ <=> D-Ribulose 5-phosphate + CO2 + NADPH + H+ (R01528, EC 1.1.1.44). Catalysed by 6-phosphogluconate dehydrogenase: gnd (GEV26_00245). Alternatively: 6-Phospho-D-gluconate + NAD+ <=> D-Ribulose 5-phosphate + CO2 + NADH + H+ (R10221, EC 1.1.1.343). Catalysed by 6-phosphogluconate dehydrogenase: gnd.
4) D-Ribulose 5-phosphate <=> D-Xylulose 5-phosphate (R01529, EC 5.1.3.1). Catalysed by ribulose-phosphate 3-epimerase: rpe (GEV26_10075).
5) From the product of step 3: D-Ribulose 5-phosphate <=> D-Ribose 5-phosphate. D-Ribose 5-phosphate <=> D-Ribulose 5-phosphate (R01056, EC 5.3.1.6). Catalysed by ribose 5-phosphate isomerase B: GEV26_05115.
6) D-Ribose 5-phosphate + D-Xylulose 5-phosphate <=> Sedoheptulose 7-phosphate + D-Glyceraldehyde 3-phosphate. Sedoheptulose 7-phosphate + D-Glyceraldehyde 3-phosphate <=> D-Ribose 5-phosphate + D-Xylulose 5-phosphate (R01641, EC 2.2.1.1). Catalysed by transketolase: GEV26_07930.
7) Sedoheptulose 7-phosphate + D-Glyceraldehyde 3-phosphate <=> D-Erythrose 4-phosphate + D-Fructose 6-phosphate (R08575, EC 2.2.1.2). Catalysed by transaldolase: tal (GEV26_07925).
8) D-Erythrose 4-phosphate + D-Xylulose 5-phosphate <=> D-Fructose 6-phosphate + D-Glyceraldehyde 3-phosphate. D-Fructose 6-phosphate + D-Glyceraldehyde 3-phosphate <=> D-Erythrose 4-phosphate + D-Xylulose 5-phosphate (R01067, EC 2.2.1.1). Catalysed by transketolase: GEV26_07930.
9) D-Fructose 6-phosphate <=> alpha-D-Glucose 6-phosphate. alpha-D-Glucose 6-phosphate <=> D-Fructose 6-phosphate (R13199, EC 5.3.1.9). Catalysed by glucose-6-phosphate isomerase: GEV26_07920.
10) alpha-D-Glucose 6-phosphate <=> beta-D-Glucose 6-phosphate (R02739, EC 5.3.1.9). Catalysed by glucose-6-phosphate isomerase: GEV26_07920.

## Reaction sequence 2
1) alpha-D-Glucose => alpha-D-Glucose 6-phosphate. ATP + alpha-D-Glucose <=> ADP + alpha-D-Glucose 6-phosphate (R01786, EC 2.7.1.2). Catalysed by glucokinase: GEV26_06780, GEV26_06785.
2) alpha-D-Glucose 6-phosphate <=> D-Fructose 6-phosphate. Reaction R13199 (GEV26_07920), as in step 9 of reaction sequence 1.
3) D-Fructose 6-phosphate => D-Fructose 1,6-bisphosphate. ATP + D-Fructose 6-phosphate <=> ADP + D-Fructose 1,6-bisphosphate (R00756, EC 2.7.1.11). Catalysed by 6-phosphofructokinase 1: GEV26_17280; ATP-dependent phosphofructokinase / diphosphate-dependent phosphofructokinase: GEV26_06805.
4) D-Fructose 1,6-bisphosphate <=> Glycerone phosphate + D-Glyceraldehyde 3-phosphate (R01068, EC 4.1.2.13). Catalysed by fructose-bisphosphate aldolase, class II: fbaA (GEV26_01855).
5) Glycerone phosphate <=> D-Glyceraldehyde 3-phosphate. D-Glyceraldehyde 3-phosphate <=> Glycerone phosphate (R01015, EC 5.3.1.1). Catalysed by triosephosphate isomerase (TIM): GEV26_07890.
6) D-Glyceraldehyde 3-phosphate <=> 3-Phospho-D-glyceroyl phosphate. D-Glyceraldehyde 3-phosphate + Orthophosphate + NAD+ <=> 3-Phospho-D-glyceroyl phosphate + NADH + H+ (R01061, EC 1.2.1.12). Catalysed by glyceraldehyde 3-phosphate dehydrogenase (phosphorylating): gap (GEV26_07880).
7) 3-Phospho-D-glyceroyl phosphate <=> 3-Phospho-D-glycerate. ATP + 3-Phospho-D-glycerate <=> ADP + 3-Phospho-D-glyceroyl phosphate (R01512, EC 2.7.2.3). Catalysed by phosphoglycerate kinase: pgk (GEV26_07885).
8) 3-Phospho-D-glycerate <=> 2-Phospho-D-glycerate. 2-Phospho-D-glycerate <=> 3-Phospho-D-glycerate (R01518, EC 5.4.2.11). Catalysed by 2,3-bisphosphoglycerate-dependent phosphoglycerate mutase: GEV26_02830.
9) 2-Phospho-D-glycerate <=> Phosphoenolpyruvate. 2-Phospho-D-glycerate <=> Phosphoenolpyruvate + H2O (R00658, EC 4.2.1.11). Catalysed by enolase 1/2/3: GEV26_13650.
10) Phosphoenolpyruvate => Pyruvate. ATP + Pyruvate <=> ADP + Phosphoenolpyruvate (R00200, EC 2.7.1.40). Catalysed by pyruvate kinase: pyk (GEV26_07125).

## Reaction sequence 3
1) Acetyl-CoA + Oxaloacetate <=> Citrate. Citrate + CoA <=> Acetyl-CoA + H2O + Oxaloacetate (R00351, EC 2.3.3.1). Catalysed by citrate synthase: GEV26_14240, GEV26_14815, GEV26_15415.
2) Citrate => Isocitrate. Citrate <=> cis-Aconitate + H2O (R01325, EC 4.2.1.3). Catalysed by aconitate hydratase: acnA (GEV26_07465). Then: Isocitrate <=> cis-Aconitate + H2O (R01900, EC 4.2.1.3). Catalysed by aconitate hydratase: acnA. Alternatively: Citrate <=> Isocitrate (R01324, EC 4.2.1.3). Catalysed by aconitate hydratase: acnA.
3) Isocitrate => 2-Oxoglutarate. Isocitrate + NADP+ <=> Oxalosuccinate + NADPH + H+ (R01899, EC 1.1.1.42). Catalysed by isocitrate dehydrogenase: GEV26_14440. Then: Oxalosuccinate <=> 2-Oxoglutarate + CO2 (R00268, EC 1.1.1.42). Catalysed by isocitrate dehydrogenase: GEV26_14440. Alternatively: Isocitrate + NADP+ <=> 2-Oxoglutarate + CO2 + NADPH + H+ (R00267, EC 1.1.1.42). Catalysed by isocitrate dehydrogenase: GEV26_14440.
4) 2-Oxoglutarate + Enzyme N6-(lipoyl)lysine => [Dihydrolipoyllysine-residue succinyltransferase] S-succinyldihydrolipoyllysine. 2-Oxoglutarate + Thiamin diphosphate <=> 3-Carboxy-1-hydroxypropyl-ThPP + CO2 (R00621, EC 1.2.4.2). Catalysed by multifunctional 2-oxoglutarate metabolism enzyme: GEV26_12640. Then: 3-Carboxy-1-hydroxypropyl-ThPP + Enzyme N6-(lipoyl)lysine <=> [Dihydrolipoyllysine-residue succinyltransferase] S-succinyldihydrolipoyllysine + Thiamin diphosphate (R03316, EC 1.2.4.2). Catalysed by multifunctional 2-oxoglutarate metabolism enzyme: GEV26_12640. Alternatively: 2-Oxoglutarate + Enzyme N6-(lipoyl)lysine <=> [Dihydrolipoyllysine-residue succinyltransferase] S-succinyldihydrolipoyllysine + CO2 (R01700, EC 1.2.4.2). Catalysed by multifunctional 2-oxoglutarate metabolism enzyme: GEV26_12640.
5) [Dihydrolipoyllysine-residue succinyltransferase] S-succinyldihydrolipoyllysine => Succinyl-CoA + Enzyme N6-(dihydrolipoyl)lysine. Succinyl-CoA + Enzyme N6-(dihydrolipoyl)lysine <=> CoA + [Dihydrolipoyllysine-residue succinyltransferase] S-succinyldihydrolipoyllysine (R02570, EC 2.3.1.61). Catalysed by multifunctional 2-oxoglutarate metabolism enzyme: GEV26_12640.
6) Enzyme N6-(dihydrolipoyl)lysine => Enzyme N6-(lipoyl)lysine. Enzyme N6-(dihydrolipoyl)lysine + NAD+ <=> Enzyme N6-(lipoyl)lysine + NADH + H+ (R07618, EC 1.8.1.4). Catalysed by dihydrolipoyl dehydrogenase: lpdA (GEV26_06620).
7) Succinyl-CoA <=> Succinate. ATP + Succinate + CoA <=> ADP + Orthophosphate + Succinyl-CoA (R00405, EC 6.2.1.5). Catalysed by succinyl-CoA synthetase alpha subunit: sucD (GEV26_14495); succinyl-CoA synthetase beta subunit: sucC (GEV26_14500). Alternatively: Succinyl-CoA + Acetate <=> Acetyl-CoA + Succinate (R10343, EC 2.8.3.18). Catalysed by succinyl-CoA:acetate CoA-transferase: GEV26_06370.
8) Succinate <=> Fumarate. Quinone + Succinate <=> Hydroquinone + Fumarate (R02164, EC 1.3.5.1). Catalysed by succinate dehydrogenase flavoprotein subunit: sdhA (GEV26_03235); succinate dehydrogenase iron-sulfur subunit: GEV26_03240; succinate dehydrogenase cytochrome b subunit: GEV26_03230.
9) Fumarate <=> (S)-Malate. (S)-Malate <=> Fumarate + H2O (R01082, EC 4.2.1.2). Catalysed by fumarate hydratase, class II: GEV26_13285.
10) (S)-Malate <=> Oxaloacetate. (S)-Malate + NAD+ <=> Oxaloacetate + NADH + H+ (R00342, EC 1.1.1.37). Catalysed by malate dehydrogenase: GEV26_14445.

## Reaction sequence 4
1) Glycine + Lipoylprotein <=> [Protein]-S8-aminomethyldihydrolipoyllysine + CO2 (R03425, EC 1.4.4.2). Catalysed by glycine cleavage system P protein (glycine dehydrogenase): gcvP (GEV26_09025).
2) [Protein]-S8-aminomethyldihydrolipoyllysine + Tetrahydrofolate <=> Dihydrolipoylprotein + 5,10-Methylenetetrahydrofolate + Ammonia (R04125, EC 2.1.2.10). Catalysed by glycine cleavage system T protein (aminomethyltransferase): gcvT (GEV26_06640).
3) Dihydrolipoylprotein => Lipoylprotein. Dihydrolipoylprotein + NAD+ <=> Lipoylprotein + NADH + H+ (R03815, EC 1.8.1.4). Catalysed by dihydrolipoyl dehydrogenase: lpdA.
4) From the substrate of step 2: Glycine + Tetrahydrofolate => Ammonia + 5,10-Methylenetetrahydrofolate. Glycine + Tetrahydrofolate + NAD+ <=> 5,10-Methylenetetrahydrofolate + Ammonia + CO2 + NADH + H+ (R01221, EC 1.4.1.27). Catalysed by glycine cleavage system P protein (glycine dehydrogenase): gcvP; dihydrolipoyl dehydrogenase: lpdA; glycine cleavage system T protein (aminomethyltransferase): gcvT; glycine cleavage system H protein: gcvH (GEV26_09050).

## Reaction sequence 5
1) 3-Phospho-D-glycerate => 3-Phosphonooxypyruvate. 3-Phospho-D-glycerate + NAD+ <=> 3-Phosphonooxypyruvate + NADH + H+ (R01513, EC 1.1.1.95). Catalysed by D-3-phosphoglycerate dehydrogenase / 2-oxoglutarate reductase: serA (GEV26_17545).
2) 3-Phosphonooxypyruvate => O-Phospho-L-serine. O-Phospho-L-serine + 2-Oxoglutarate <=> 3-Phosphonooxypyruvate + L-Glutamate (R04173, EC 2.6.1.52). Catalysed by phosphoserine aminotransferase: GEV26_14280.
3) O-Phospho-L-serine => L-Serine. O-Phospho-L-serine + H2O <=> L-Serine + Orthophosphate (R00582, EC 3.1.3.3). Catalysed by phosphoserine phosphatase: serB (GEV26_08130).

## Reaction sequence 6
1) Propanoyl-CoA => (S)-Methylmalonyl-CoA. ATP + Propanoyl-CoA + HCO3- <=> ADP + Orthophosphate + (S)-Methylmalonyl-CoA (R01859, EC 6.4.1.3). Catalysed by acetyl-CoA/propionyl-CoA/long-chain acyl-CoA carboxylase, biotin carboxylase, biotin carboxyl carrier protein: GEV26_00520, GEV26_03445; propionyl-CoA/long-chain acyl-CoA carboxylase carboxyl transferase subunit: GEV26_03500; acyl-CoA carboxylase epsilon subunit: GEV26_03495.
2) (S)-Methylmalonyl-CoA => (R)-Methylmalonyl-CoA. (R)-Methylmalonyl-CoA <=> (S)-Methylmalonyl-CoA (R02765, EC 5.1.99.1). Catalysed by methylmalonyl-CoA/ethylmalonyl-CoA epimerase: mce (GEV26_12400).
3) (R)-Methylmalonyl-CoA <=> Succinyl-CoA (R00833, EC 5.4.99.2). Catalysed by methylmalonyl-CoA mutase: scpA (GEV26_14265), GEV26_14270.

## Reaction sequence 7 (genes listed for only part of it)
1) CO2 + D-Ribulose 1,5-bisphosphate => 3-Phospho-D-glycerate. Reaction R00024. No gene is listed for this step.
2) 3-Phospho-D-glycerate <=> 3-Phospho-D-glyceroyl phosphate. Reaction R01512 (pgk), as in step 7 of reaction sequence 2.
3) 3-Phospho-D-glyceroyl phosphate <=> D-Glyceraldehyde 3-phosphate. Reaction R01061 (gap), as in step 6 of reaction sequence 2.
4) D-Glyceraldehyde 3-phosphate <=> Glycerone phosphate. Reaction R01015 (GEV26_07890), as in step 5 of reaction sequence 2.
5) D-Glyceraldehyde 3-phosphate + Glycerone phosphate <=> D-Fructose 1,6-bisphosphate. Reaction R01068 (fbaA), as in step 4 of reaction sequence 2.
6) D-Fructose 1,6-bisphosphate => D-Fructose 6-phosphate. D-Fructose 1,6-bisphosphate + H2O <=> D-Fructose 6-phosphate + Orthophosphate (R00762, EC 3.1.3.11). Catalysed by fructose-1,6-bisphosphatase II: glpX (GEV26_13240).
7) D-Fructose 6-phosphate + D-Glyceraldehyde 3-phosphate <=> D-Erythrose 4-phosphate + D-Xylulose 5-phosphate. Reaction R01067 (GEV26_07930), as in step 8 of reaction sequence 1.
8) D-Erythrose 4-phosphate + Glycerone phosphate => Sedoheptulose 1,7-bisphosphate. Sedoheptulose 1,7-bisphosphate <=> Glycerone phosphate + D-Erythrose 4-phosphate (R01829, EC 4.1.2.13). Catalysed by fructose-bisphosphate aldolase, class II: fbaA.
9) From the product of step 7: D-Erythrose 4-phosphate + D-Fructose 6-phosphate <=> Sedoheptulose 7-phosphate + D-Glyceraldehyde 3-phosphate. Reaction R08575 (tal), as in step 7 of reaction sequence 1.
10) From the product of step 8: Sedoheptulose 1,7-bisphosphate => Sedoheptulose 7-phosphate. Reaction R01845. No gene is listed for this step.
11) Sedoheptulose 7-phosphate + D-Glyceraldehyde 3-phosphate <=> D-Ribose 5-phosphate + D-Xylulose 5-phosphate. Reaction R01641 (GEV26_07930), as in step 6 of reaction sequence 1.
12) D-Ribose 5-phosphate <=> D-Ribulose 5-phosphate. Reaction R01056 (GEV26_05115), as in step 5 of reaction sequence 1.
13) From the product of step 11: D-Xylulose 5-phosphate <=> D-Ribulose 5-phosphate. Reaction R01529 (rpe), as in step 4 of reaction sequence 1.
14) D-Ribulose 5-phosphate => D-Ribulose 1,5-bisphosphate. Reaction R01523. No gene is listed for this step.

## Reaction sequence 8 (genes listed for only part of it)
1) Acetyl-CoA <=> Acetoacetyl-CoA. 2 Acetyl-CoA <=> CoA + Acetoacetyl-CoA (R00238, EC 2.3.1.9). Catalysed by acetyl-CoA C-acetyltransferase: GEV26_00895, GEV26_04990, GEV26_07775, GEV26_09320, GEV26_09620, GEV26_12395, GEV26_13450, GEV26_17450.
2) Acetoacetyl-CoA <=> (R)-3-Hydroxybutanoyl-CoA. Reaction R01977. No gene is listed for this step.
3) (R)-3-Hydroxybutanoyl-CoA <=> Crotonoyl-CoA. Reaction R03027. No gene is listed for this step.
4) Crotonoyl-CoA => (2S)-Ethylmalonyl-CoA. Reaction R09291. No gene is listed for this step.
5) (2S)-Ethylmalonyl-CoA <=> (2R)-Ethylmalonyl-CoA (R09979, EC 5.1.99.1). Catalysed by methylmalonyl-CoA/ethylmalonyl-CoA epimerase: mce.
6) (2R)-Ethylmalonyl-CoA <=> (2S)-Methylsuccinyl-CoA (R09292, EC 5.4.99.63). Catalysed by ethylmalonyl-CoA mutase: GEV26_12445.
7) (2S)-Methylsuccinyl-CoA => 2-Methylfumaryl-CoA. Reaction R09293. No gene is listed for this step.
8) 2-Methylfumaryl-CoA <=> L-erythro-3-Methylmalyl-CoA. L-erythro-3-Methylmalyl-CoA <=> 2-Methylfumaryl-CoA + H2O (R05076, EC 4.2.1.148). Catalysed by 2-methylfumaryl-CoA hydratase: GEV26_03685.
9) L-erythro-3-Methylmalyl-CoA <=> Propanoyl-CoA + Glyoxylate. Propanoyl-CoA + Glyoxylate <=> L-erythro-3-Methylmalyl-CoA (R00934, EC 4.1.3.24). Catalysed by malyl-CoA/(S)-citramalyl-CoA lyase: GEV26_04810.
10) Glyoxylate <=> L-Malyl-CoA. L-Malyl-CoA <=> Acetyl-CoA + Glyoxylate (R00473, EC 4.1.3.24). Catalysed by malyl-CoA/(S)-citramalyl-CoA lyase: GEV26_04810.
11) L-Malyl-CoA => (S)-Malate. Reaction R10612. No gene is listed for this step.
12) From the product of step 9: Propanoyl-CoA => (S)-Methylmalonyl-CoA. Reaction R01859 (GEV26_00520, GEV26_03445, GEV26_03500, GEV26_03495), as in step 1 of reaction sequence 6.
13) (S)-Methylmalonyl-CoA => (R)-Methylmalonyl-CoA. Reaction R02765 (mce), as in step 2 of reaction sequence 6.
14) (R)-Methylmalonyl-CoA => Succinyl-CoA. Reaction R00833 (scpA, GEV26_14270), as in step 3 of reaction sequence 6.

## Reaction sequence 9 (genes listed for only part of it)
1) Glycine => L-Serine. 5,10-Methylenetetrahydrofolate + Glycine + H2O <=> Tetrahydrofolate + L-Serine (R00945, EC 2.1.2.1). Catalysed by glycine hydroxymethyltransferase: GEV26_00350.
2) L-Serine => Hydroxypyruvate. Reaction R00588. No gene is listed for this step.
3) Hydroxypyruvate => D-Glycerate. Reaction R01388. No gene is listed for this step.
4) D-Glycerate => 2-Phospho-D-glycerate. Reaction R08572. No gene is listed for this step.
5) 2-Phospho-D-glycerate <=> Phosphoenolpyruvate. Reaction R00658 (GEV26_13650), as in step 9 of reaction sequence 2.
6) Phosphoenolpyruvate => Oxaloacetate. Orthophosphate + Oxaloacetate <=> H2O + Phosphoenolpyruvate + CO2 (R00345, EC 4.1.1.31). Catalysed by phosphoenolpyruvate carboxylase: GEV26_00935.
7) Oxaloacetate <=> (S)-Malate. Reaction R00342 (GEV26_14445), as in step 10 of reaction sequence 3.
8) (S)-Malate => L-Malyl-CoA. Reaction R01256. No gene is listed for this step.
9) L-Malyl-CoA <=> Glyoxylate. Reaction R00473 (GEV26_04810), as in step 10 of reaction sequence 8.
10) Glyoxylate => Glycine. Reaction R00588. No gene is listed for this step.

## Further reactions
Acetyl-CoA => Malonyl-CoA. ATP + Acetyl-CoA + HCO3- <=> ADP + Orthophosphate + Malonyl-CoA (R00742, EC 6.4.1.2). Catalysed by acetyl-CoA carboxylase biotin carboxyl carrier protein: GEV26_05040; acetyl-CoA/propionyl-CoA/long-chain acyl-CoA carboxylase, biotin carboxylase, biotin carboxyl carrier protein: GEV26_00520, GEV26_03445.
3-Hydroxypropionyl-CoA => Propenoyl-CoA. 3-Hydroxypropionyl-CoA <=> Propenoyl-CoA + H2O (R03045, EC 4.2.1.17). Catalysed by 3-hydroxyacyl-CoA dehydrogenase / enoyl-CoA hydratase / 3-hydroxybutyryl-CoA epimerase: GEV26_17445.
(3S)-Citramalyl-CoA <=> Acetyl-CoA + Pyruvate (R00237, EC 4.1.3.25). Catalysed by malyl-CoA/(S)-citramalyl-CoA lyase: GEV26_04810.
Crotonoyl-CoA <=> (S)-3-Hydroxybutanoyl-CoA. (S)-3-Hydroxybutanoyl-CoA <=> Crotonoyl-CoA + H2O (R03026, EC 4.2.1.150, 4.2.1.17). Catalysed by short-chain-enoyl-CoA hydratase: GEV26_02530; 3-hydroxyacyl-CoA dehydrogenase / enoyl-CoA hydratase / 3-hydroxybutyryl-CoA epimerase: GEV26_17445.
(S)-3-Hydroxybutanoyl-CoA <=> Acetoacetyl-CoA. (S)-3-Hydroxybutanoyl-CoA + NAD+ <=> Acetoacetyl-CoA + NADH + H+ (R01975, EC 1.1.1.35). Catalysed by 3-hydroxyacyl-CoA dehydrogenase: GEV26_08925; 3-hydroxyacyl-CoA dehydrogenase / enoyl-CoA hydratase / 3-hydroxybutyryl-CoA epimerase: GEV26_17445.
Pyruvate => Oxaloacetate. ATP + Pyruvate + HCO3- <=> ADP + Orthophosphate + Oxaloacetate (R00344, EC 6.4.1.1). Catalysed by pyruvate carboxylase: GEV26_16650.
Hydrogen peroxide => Oxygen. 2 Hydrogen peroxide <=> Oxygen + 2 H2O (R00009, EC 1.11.1.6). Catalysed by catalase: GEV26_15295.
(S)-Malate <=> Pyruvate. (S)-Malate + NAD+ <=> Pyruvate + CO2 + NADH + H+ (R00214, EC 1.1.1.38). Catalysed by malate dehydrogenase (oxaloacetate-decarboxylating): GEV26_02045, GEV26_12660.
5,10-Methylenetetrahydromethanopterin => 5-Methyl-5,6,7,8-tetrahydromethanopterin. 5,10-Methylenetetrahydromethanopterin + Reduced coenzyme F420 <=> 5-Methyl-5,6,7,8-tetrahydromethanopterin + Coenzyme F420 (R04464, EC 1.5.98.2). Catalysed by 5,10-methylenetetrahydromethanopterin reductase: GEV26_09440.
Acetate => Acetyl-CoA. ATP + Acetate + CoA <=> AMP + Diphosphate + Acetyl-CoA (R00235, EC 6.2.1.1). Catalysed by acetyl-CoA synthetase: acs (GEV26_01595).
Formate + Tetrahydrofolate => 10-Formyltetrahydrofolate. Tetrahydrofolate + Formate + ATP <=> ADP + Orthophosphate + 10-Formyltetrahydrofolate (R00943, EC 6.3.4.3). Catalysed by formate--tetrahydrofolate ligase: GEV26_07585.
10-Formyltetrahydrofolate => 5,10-Methenyltetrahydrofolate. 5,10-Methenyltetrahydrofolate + H2O <=> 10-Formyltetrahydrofolate + H+ (R01655, EC 3.5.4.9). Catalysed by methylenetetrahydrofolate dehydrogenase (NADP+) / methenyltetrahydrofolate cyclohydrolase: GEV26_14455.
5,10-Methenyltetrahydrofolate => 5,10-Methylenetetrahydrofolate. 5,10-Methylenetetrahydrofolate + NADP+ <=> 5,10-Methenyltetrahydrofolate + NADPH (R01220, EC 1.5.1.5). Catalysed by methylenetetrahydrofolate dehydrogenase (NADP+) / methenyltetrahydrofolate cyclohydrolase: GEV26_14455.
5,10-Methylenetetrahydrofolate => 5-Methyltetrahydrofolate. 5-Methyltetrahydrofolate + NAD+ <=> 5,10-Methylenetetrahydrofolate + NADH + H+ (R07168, EC 1.5.1.54). Catalysed by methylenetetrahydrofolate reductase (NADH): metF (GEV26_06830), GEV26_13480.
Propanoyl-CoA => Propenoyl-CoA. Propanoyl-CoA + Oxygen <=> Propenoyl-CoA + Hydrogen peroxide (R12356, EC 1.3.3.6). Catalysed by acyl-CoA oxidase: GEV26_16325.
3-Oxopropanoate => Acetyl-CoA. 3-Oxopropanoate + CoA + NAD+ <=> Acetyl-CoA + CO2 + NADH + H+ (R00705, EC 1.2.1.18, 1.2.1.27). Catalysed by malonate-semialdehyde dehydrogenase (acetylating) / methylmalonate-semialdehyde dehydrogenase: mmsA (GEV26_01135), mmsA (GEV26_03940), mmsA (GEV26_05195).
3-Oxopropanoate => Acetyl-CoA. 3-Oxopropanoate + CoA + NADP+ <=> Acetyl-CoA + CO2 + NADPH + H+ (R00706, EC 1.2.1.18). Catalysed by malonate-semialdehyde dehydrogenase (acetylating) / methylmalonate-semialdehyde dehydrogenase: mmsA.
Trimethylamine => 2-(Methylthio)ethanesulfonate. Trimethylamine + Coenzyme M <=> 2-(Methylthio)ethanesulfonate + Dimethylamine (R09124, EC 2.1.1.250). Catalysed by trimethylamine---corrinoid protein Co-methyltransferase: GEV26_13510.
O-Acetyl-L-serine + Hydrogen sulfide => L-Cysteine. O-Acetyl-L-serine + Hydrogen sulfide <=> L-Cysteine + Acetate (R00897, EC 2.5.1.47). Catalysed by cysteine synthase: GEV26_15770.
D-Ribose 5-phosphate <=> 5-Phospho-alpha-D-ribose 1-diphosphate. ATP + D-Ribose 5-phosphate <=> AMP + 5-Phospho-alpha-D-ribose 1-diphosphate (R01049, EC 2.7.6.1). Catalysed by ribose-phosphate pyrophosphokinase: prs (GEV26_04695), GEV26_13885.
2-Oxoglutarate <=> L-Glutamate. L-Glutamate + NADP+ + H2O <=> 2-Oxoglutarate + Ammonia + NADPH + H+ (R00248, EC 1.4.1.3). Catalysed by glutamate dehydrogenase (NAD(P)+): GEV26_03925.
(Z)-But-2-ene-1,2,3-tricarboxylate <=> (2S,3R)-3-Hydroxybutane-1,2,3-tricarboxylate. (2S,3R)-3-Hydroxybutane-1,2,3-tricarboxylate <=> (Z)-But-2-ene-1,2,3-tricarboxylate + H2O (R04425, EC 4.2.1.99). Catalysed by aconitate hydratase A / 2-methylisocitrate dehydratase: acnA.
Pyruvate => Acetyl-CoA. Pyruvate + CoA + NAD+ <=> Acetyl-CoA + CO2 + NADH + H+ (R00209, EC 1.2.1.104). Catalysed by pyruvate dehydrogenase E1 component: aceE (GEV26_06140); dihydrolipoyl dehydrogenase: lpdA; pyruvate dehydrogenase E2 component (dihydrolipoyllysine-residue acetyltransferase): sucB (GEV26_06615).
Butanoyl-CoA => Crotonoyl-CoA. Butanoyl-CoA + FAD <=> FADH2 + Crotonoyl-CoA (R01175, EC 1.3.3.6). Catalysed by acyl-CoA oxidase: GEV26_16325.
Crotonoyl-CoA => Butanoyl-CoA. Butanoyl-CoA + NADP+ <=> Crotonoyl-CoA + NADPH + H+ (R09738, EC 1.3.1.86). Catalysed by crotonyl-CoA reductase: ccrA (GEV26_12405).
(S)-3-Hydroxybutanoyl-CoA <=> Acetoacetyl-CoA. (S)-3-Hydroxybutanoyl-CoA + NADP+ <=> Acetoacetyl-CoA + NADPH + H+ (R01976, EC 1.1.1.157). Catalysed by 3-hydroxybutyryl-CoA dehydrogenase: GEV26_08925, GEV26_16475.
2-Oxoglutarate => Succinyl-CoA. 2-Oxoglutarate + CoA + NAD+ <=> Succinyl-CoA + CO2 + NADH + H+ (R08549, EC 1.2.1.105). Catalysed by dihydrolipoyl dehydrogenase: lpdA; multifunctional 2-oxoglutarate metabolism enzyme: GEV26_12640.
alpha-D-Glucose 6-phosphate <=> beta-D-Fructose 6-phosphate (R02740, EC 5.3.1.9). Catalysed by glucose-6-phosphate isomerase: GEV26_07920.
L-Serine => Ammonia + Pyruvate. L-Serine <=> Pyruvate + Ammonia (R00220, EC 4.3.1.19). Catalysed by threonine dehydratase: ilvA (GEV26_03840), GEV26_13370.
Ammonia => Carbamoyl phosphate. ATP + Ammonia + HCO3- <=> ADP + Carbamoyl phosphate + H2O (R00150, EC 2.7.2.2). Catalysed by carbamate kinase: arcC (GEV26_08465).
D-Gluconic acid => 6-Phospho-D-gluconate. ATP + D-Gluconic acid <=> ADP + 6-Phospho-D-gluconate (R01737, EC 2.7.1.12). Catalysed by gluconokinase: GEV26_11800.
Formamide => Formate + Ammonia. Formamide + H2O <=> Formate + Ammonia (R00524, EC 3.5.1.49). Catalysed by formamidase: GEV26_10870.

This pathway is Carbon metabolism - Aeromicrobium yanjiei.
KEGG pathway aef01200
Class: Pathway map

Carbon metabolism is the most basic aspect of life. This map presents an overall view of central carbon metabolism, where the number of carbons is shown for each compound denoted by a circle, excluding a cofactor (CoA, CoM, THF, or THMPT) that is replaced by an asterisk. The map contains carbon utilization pathways of glycolysis (map00010), pentose phosphate pathway (map00030), and citrate cycle (map00020), and six known carbon fixation pathways (map00710 and map00720) as well as some pathways of methane metabolism (map00680). The six carbon fixation pathways are: (1) reductive pentose phosphate cycle (Calvin cycle) in plants and cyanobacteria that perform oxygenic photosynthesis, (2) reductive citrate cycle in photosynthetic green sulfur bacteria and some chemolithoautotrophs, (3) 3-hydroxypropionate bi-cycle in photosynthetic green nonsulfur bacteria, two variants of 4-hydroxybutyrate pathways in Crenarchaeota called (4) hydroxypropionate-hydroxybutyrate cycle and (5) dicarboxylate-hydroxybutyrate cycle, and (6) reductive acetyl-CoA pathway in methanogenic bacteria.

## Modules complete in this genome
Serine biosynthesis, glycerate-3P => serine (M00020)
Citrate cycle, first carbon oxidation, oxaloacetate => 2-oxoglutarate (M00010)
Citrate cycle, second carbon oxidation, 2-oxoglutarate => oxaloacetate (M00011)
Glycolysis, core module involving three-carbon compounds (M00002)
Pentose phosphate pathway (Pentose phosphate cycle) (M00004)
PRPP biosynthesis, ribose-5P => PRPP (M00005)
Pentose phosphate pathway, oxidative phase, glucose-6P => ribulose-5P (M00006)
Glycolysis (Embden-Meyerhof pathway), glucose => pyruvate (M00001)
Pentose phosphate pathway, non-oxidative phase, fructose-6P => ribose-5P (M00007)
Citrate cycle (TCA cycle, Krebs cycle) (M00009)
Propanoyl-CoA metabolism, propanoyl-CoA => succinyl-CoA (M00741)
Glycine cleavage system (M00621)
CAM (Crassulacean acid metabolism), dark (M00168)
Pyruvate oxidation, pyruvate => acetyl-CoA (M00307)
